Metabolism of xenobiotics by cytochrome P450 in Pasteurella multocida
Subsystem of 747.973 (emmamglass/Bacterial_Pathogens_GENRE_Database), a genome-scale metabolic model of Pasteurella multocida. It holds 19 reactions and 3 genes.
The model file names no subsystems; reactions are grouped by the subsystem or pathway that their identifiers have in BiGG, VMH, KEGG or MetaCyc, so a group may be only a fragment of its pathway.
The model names genes by KEGG entries, such as mme:Marme_2978. These are probably homologs, not this organism's own genes.

- GSH + 2,3-Epoxyaflatoxin B1 ⇌ Aflatoxin B1exo-8,9-epoxide-GSH in the cytosol. glutathione-S-transferase (EC 2.5.1.18), encoded by mme:Marme_2978 or labt:FIU93_16430 or pdag:4362423_01245.
- 2,2-Dichlorooxirane + GSH ⇌ 2-(S-Glutathionyl)acetyl chloride + Cl- + H+ in the cytosol. 1,1-Dichloroethylene-Epoxide:Glutathione S-(Chloroepoxyethyl)Transferase [2-(S-Glutathionyl)Acetyl-Chloride-Forming] (EC 2.5.1.18), encoded by mme:Marme_2978 or labt:FIU93_16430 or pdag:4362423_01245.
- TCE + GSH ⇌ DCVG + H+ + Cl- in the cytosol. Trichloroethene:Glutathione S-(1,2-Dichlorovinyl)Transferase (EC 2.5.1.18), encoded by mme:Marme_2978 or labt:FIU93_16430 or pdag:4362423_01245.
- GSH + 2-(S-Glutathionyl)acetyl chloride ⇌ 2-(S-Glutathionyl)acetyl glutathione + H+ + Cl- in the cytosol. 2-(S-Glutathionyl)Acetyl-Chloride:Glutathione 2-(S-Glutathionyl)Acetyltransferase (EC 2.5.1.18), encoded by mme:Marme_2978 or labt:FIU93_16430 or pdag:4362423_01245.
- Chloroacetyl chloride + GSH ⇌ S-(2-Chloroacetyl)glutathione + H+ + Cl- in the cytosol. Chloroacetyl-Chloride:Glutathione S-Chloroacetyltransferase (EC 2.5.1.18), encoded by mme:Marme_2978 or labt:FIU93_16430 or pdag:4362423_01245.
- 1-Nitronaphthalene-5,6-oxide + GSH ⇌ 1-Nitro-5-hydroxy-6-glutathionyl-5,6-dihydronaphthalene in the cytosol. 1-Nitro-5-Hydroxy-6-Glutathionyl-5,6-Dihydronaphthalene Glutathione-Lyase (Epoxide-Forming) (EC 2.5.1.18), encoded by mme:Marme_2978 or labt:FIU93_16430 or pdag:4362423_01245.
- 1-Nitronaphthalene-7,8-oxide + GSH ⇌ 1-Nitro-7-hydroxy-8-glutathionyl-7,8-dihydronaphthalene in the cytosol. 1-Nitro-7-Hydroxy-8-Glutathionyl-7,8-Dihydronaphthalene Glutathione-Lyase (Epoxide-Forming) (EC 2.5.1.18), encoded by mme:Marme_2978 or labt:FIU93_16430 or pdag:4362423_01245.
- Bromobenzene-2,3-oxide + GSH ⇌ 2,3-Dihydro-2-S-glutathionyl-3-hydroxy bromobenzene in the cytosol. 2,3-Dihydro-2-S-Glutathionyl-3-Hydroxy Bromobenzene Glutathione-Lyase (Epoxide-Forming) (EC 2.5.1.18), encoded by mme:Marme_2978 or labt:FIU93_16430 or pdag:4362423_01245.
- Benzo[a]pyrene-cis-7,8-dihydrodiol + GSH ⇌ 7,8-Dihydro-7-hydroxy-8-S-glutathionyl-benzo[a]pyrene + H2O in the cytosol. 7,8-dihydro-7-hydroxy-8-S-glutathionyl-benzo[a]pyrene hydrolase (EC 2.5.1.18), encoded by mme:Marme_2978 or labt:FIU93_16430 or pdag:4362423_01245.
- (1S,2R)-Naphthalene epoxide + GSH ⇌ (1S)-Hydroxy-(2S)-glutathionyl-1,2-dihydronaphthalene in the cytosol. (1S)-Hydroxy-(2S)-Glutathionyl-1,2-Dihydronaphthalene Glutathione-Lyase (Epoxide-Forming) (EC 2.5.1.18), encoded by mme:Marme_2978 or labt:FIU93_16430 or pdag:4362423_01245.
- 2,2-Dichloroacetaldehyde + GSH ⇌ S-(2,2-Dichloro-1-hydroxy)ethyl glutathione in the cytosol. S-(2,2-Dichloro-1-Hydroxy)Ethyl-Glutathione 2,2-Dichloroacetaldehyde-Lyase (Glutathione-Forming) (EC 2.5.1.18), encoded by mme:Marme_2978 or labt:FIU93_16430 or pdag:4362423_01245.
- Benzo[a]pyrene-4,5-oxide + GSH ⇌ 4,5-Dihydro-4-hydroxy-5-S-glutathionyl-benzo[a]pyrene in the cytosol. 4,5-Dihydro-4-Hydroxy-5-S-Glutathionyl-Benzo[A]Pyrene Glutathione-Lyase (Epoxide-Forming) (EC 2.5.1.18), encoded by mme:Marme_2978 or labt:FIU93_16430 or pdag:4362423_01245.
- 2-Bromoacetaldehyde + GSH ⇌ HBr + S-(Formylmethyl)glutathione + H+ in the cytosol. 2-Bromoacetaldehyde:Glutathione S-(Formylmethyl)Transferase (EC 2.5.1.18), encoded by mme:Marme_2978 or labt:FIU93_16430 or pdag:4362423_01245.
- 1,2-Dibromoethane + GSH ⇌ Glutathione episulfonium ion + H+ + 2 HBr in the cytosol. 1,2-Dibromoethane:Glutathione Ethylenetransferase (EC 2.5.1.18), encoded by mme:Marme_2978 or labt:FIU93_16430 or pdag:4362423_01245.
- GSH + (1S,2R)-Naphthalene epoxide ⇌ (1R)-Glutathionyl-(2R)-hydroxy-1,2-dihydronaphthalene in the cytosol. (1R)-Glutathionyl-(2R)-Hydroxy-1,2-Dihydronaphthalene Glutathione-Lyase (Epoxide-Forming) (EC 2.5.1.18), encoded by mme:Marme_2978 or labt:FIU93_16430 or pdag:4362423_01245.
- Bromobenzene-3,4-oxide + GSH ⇌ 3,4-Dihydro-3-hydroxy-4-S-glutathionyl bromobenzene in the cytosol. 3,4-Dihydro-3-Hydroxy-4-S-Glutathionyl Bromobenzene Glutathione-Lyase (Epoxide-Forming) (EC 2.5.1.18), encoded by mme:Marme_2978 or labt:FIU93_16430 or pdag:4362423_01245.
- GSH + 1-Nitronaphthalene-5,6-oxide ⇌ 1-Nitro-5-glutathionyl-6-hydroxy-5,6-dihydronaphthalene in the cytosol. 1-Nitro-5-Glutathionyl-6-Hydroxy-5,6-Dihydronaphthalene Glutathione-Lyase (Epoxide-Forming) (EC 2.5.1.18), encoded by mme:Marme_2978 or labt:FIU93_16430 or pdag:4362423_01245.
- (1R,2S)-Naphthalene epoxide + GSH ⇌ (1R)-Hydroxy-(2R)-glutathionyl-1,2-dihydronaphthalene in the cytosol. (1R)-Hydroxy-(2R)-Glutathionyl-1,2-Dihydronaphthalene Glutathione-Lyase (Epoxide-Forming) (EC 2.5.1.18), encoded by mme:Marme_2978 or labt:FIU93_16430 or pdag:4362423_01245.
- GSH + 1-Nitronaphthalene-7,8-oxide ⇌ 1-Nitro-7-glutathionyl-8-hydroxy-7,8-dihydronaphthalene in the cytosol. 1-Nitro-7-Glutathionyl-8-Hydroxy-7,8-Dihydronaphthalene Glutathione-Lyase (Epoxide-Forming) (EC 2.5.1.18), encoded by mme:Marme_2978 or labt:FIU93_16430 or pdag:4362423_01245.

Genes: mme:Marme_2978, labt:FIU93_16430, pdag:4362423_01245